Fatty acid synthesis in Corynebacterium glutamicum
Subsystem of Corynebacterium glutamicum (jmcamza/biotech-strains-gems), a genome-scale metabolic model of Corynebacterium glutamicum. It holds 6 reactions.
The model file names no subsystems; reactions are grouped by the subsystem or pathway that their identifiers have in BiGG, VMH, KEGG or MetaCyc, so a group may be only a fragment of its pathway.

1. B-ketoacyl synthetase (Iso-C14:0) (KAS1), EC 2.3.1.41
   14 H+ + 5 Malonyl-CoA + 10 NADPH + Isobutyryl-CoA => 5 CO2 + 6 CoA + 4 H2O + 10 NADP+ + Fatty acid (Iso-C14:0)  (cytosol)

2. B-ketoacyl synthetase (Iso-C17:0) (KAS11), EC 2.3.1.41
   17 H+ + 6 Malonyl-CoA + 12 NADPH + Isovaleryl-CoA => 6 CO2 + 7 CoA + 5 H2O + 12 NADP+ + Fatty acid (Iso-C17:0)  (cytosol)

3. B-ketoacyl synthetase (Anteiso-C17:0) (KAS12), EC 2.3.1.41
   17 H+ + 6 Malonyl-CoA + 12 NADPH + 2-Methylbutanoyl-CoA => 6 CO2 + 7 CoA + 5 H2O + 12 NADP+ + Fatty acid (Anteiso-C17:0)  (cytosol)

4. B-ketoacyl synthetase (Iso-C15:0) (KAS3), EC 2.3.1.41
   14 H+ + 5 Malonyl-CoA + 10 NADPH + Isovaleryl-CoA => 5 CO2 + 6 CoA + 4 H2O + 10 NADP+ + Fatty acid (Iso-C15:0)  (cytosol)

5. B-ketoacyl synthetase (Anteiso-C15:0) (KAS4), EC 2.3.1.41
   14 H+ + 5 Malonyl-CoA + 10 NADPH + 2-Methylbutanoyl-CoA => 5 CO2 + 6 CoA + 4 H2O + 10 NADP+ + Fatty acid (Anteiso-C15:0)  (cytosol)

6. B-ketoacyl synthetase (Iso-C16:0) (KAS6), EC 2.3.1.41
   17 H+ + 6 Malonyl-CoA + 12 NADPH + Isobutyryl-CoA => 6 CO2 + 7 CoA + 5 H2O + 12 NADP+ + Fatty acid (iso-C16:0)  (cytosol)